Metabolic_model_2008_MOPS_glycerol_lb1000_GPR (medeirosfilho1/Integration-paeruginosa): Pentose phosphate pathway
Organism: Pseudomonas aeruginosa PAO1
7 reactions and 7 genes.
The model file names no subsystems; reactions are grouped by the subsystem or pathway that their identifiers have in BiGG, VMH, KEGG or MetaCyc, so a group may be only a fragment of its pathway.

reaction | equation | compartment | EC | gene rule | PMID
EDA: 2-dehydro-3-deoxy-phosphogluconate aldolase | 2-Dehydro-3-deoxy-D-gluconate 6-phosphate → Glyceraldehyde 3-phosphate + Pyruvate | cytosol | 4.1.2.14, 4.1.2.55 | PA3131 or PA3181 | -
TKT1: transketolase | alpha-D-Ribose 5-phosphate + D-Xylulose 5-phosphate ⇌ Glyceraldehyde 3-phosphate + Sedoheptulose 7-phosphate | cytosol | 2.2.1.1 | tktA [PA0548] | -
TKT2: transketolase | D-Erythrose 4-phosphate + D-Xylulose 5-phosphate ⇌ D-Fructose 6-phosphate + Glyceraldehyde 3-phosphate | cytosol | 2.2.1.1 | tktA [PA0548] | -
G6PI: Glucose-6-phosphate isomerase | D-Glucose 6-phosphate ⇌ beta-D-glucose 6-phosphate | cytosol | 5.1.3.15, 5.3.1.9 | pgi [PA4732] | -
PGL: 6-phosphogluconolactonase | 6-phospho-D-glucono-1,5-lactone + H2O → 6-Phospho-D-gluconate + H+ | cytosol | 3.1.1.31 | pgl [PA3182] | -
RPI: ribose-5-phosphate isomerase | alpha-D-Ribose 5-phosphate ⇌ D-Ribulose 5-phosphate | cytosol | 5.3.1.6 | rpiA [PA0330] | -
RPE: ribulose 5-phosphate 3-epimerase | D-Ribulose 5-phosphate ⇌ D-Xylulose 5-phosphate | cytosol | 5.1.3.1 | rpe [PA0607] | -